KBase model GCF_900078695.1: Synthesis and degradation of ketone bodies
Organism: Bordetella trematum
3 reactions and 13 genes.
The model file names no subsystems; reactions are grouped by the subsystem or pathway that their identifiers have in BiGG, VMH, KEGG or MetaCyc, so a group may be only a fragment of its pathway.

1. (R)-3-Hydroxybutanoate:NAD+ oxidoreductase, EC 1.1.1.30
   NAD + (R)-3-Hydroxybutanoate <-> NADH + H+ + Acetoacetate  (cytosol)
   Genes: A6744_RS08315 and A6744_RS08135 and A6744_RS01050 and A6744_RS03675
   KEGG R01361

2. succinyl-CoA:acetoacetate CoA-transferase, EC 2.8.3.5
   Succinyl-CoA + Acetoacetate <-> Succinate + Acetoacetyl-CoA  (cytosol)
   Genes: (A6744_RS12815 and A6744_RS08240) or (A6744_RS12810 and A6744_RS08245)
   KEGG R00410

3. (S)-3-hydroxy-3-methylglutaryl-CoA acetoacetate-lyase (acetyl-CoA-forming), EC 4.1.3.4
   HMG-CoA <-> Acetyl-CoA + Acetoacetate  (cytosol)
   Genes: A6744_RS11585 and A6744_RS07895 and A6744_RS01095 and A6744_RS01085 and A6744_RS07110
   KEGG R01360

Genes: A6744_RS12815, A6744_RS08240, A6744_RS12810, A6744_RS08245, A6744_RS08315, A6744_RS08135, A6744_RS01050, A6744_RS03675, A6744_RS11585, A6744_RS07895, A6744_RS01095, A6744_RS01085, A6744_RS07110